# Biosynthesis of secondary metabolites - Ehrlichia sennetsu
KEGG pathway nse01110
Organism: Ehrlichia sennetsu (Prokaryotes > Bacteria > Alphaproteobacteria > Ehrlichia)
The steps and any description are KEGG's general ones. This genome's genes are matched to them by orthology.
Class: Pathway map

Riboflavin biosynthesis, plants and bacteria, GTP => riboflavin/FMN/FAD (module M00125, partly present):
1) GTP <=> 2,5-Diamino-6-(5-phospho-D-ribosylamino)pyrimidin-4(3H)-one. GTP + 4 H2O <=> Formate + 2,5-Diamino-6-(5-phospho-D-ribosylamino)pyrimidin-4(3H)-one + 2 Orthophosphate (R00425, EC 3.5.4.25). Catalysed by GTP cyclohydrolase II: ribA (NSE_0745).
2) 2,5-Diamino-6-(5-phospho-D-ribosylamino)pyrimidin-4(3H)-one <=> 5-Amino-6-(5'-phosphoribosylamino)uracil. 2,5-Diamino-6-(5-phospho-D-ribosylamino)pyrimidin-4(3H)-one + H2O <=> 5-Amino-6-(5'-phosphoribosylamino)uracil + Ammonia (R03459, EC 3.5.4.26). Catalysed by diaminohydroxyphosphoribosylaminopyrimidine deaminase / 5-amino-6-(5-phosphoribosylamino)uracil reductase: ribD (NSE_0499).
3) 5-Amino-6-(5'-phosphoribosylamino)uracil <=> 5-Amino-6-(5'-phospho-D-ribitylamino)uracil. 5-Amino-6-(5'-phospho-D-ribitylamino)uracil + NADP+ <=> 5-Amino-6-(5'-phosphoribosylamino)uracil + NADPH + H+ (R03458, EC 1.1.1.193). Catalysed by diaminohydroxyphosphoribosylaminopyrimidine deaminase / 5-amino-6-(5-phosphoribosylamino)uracil reductase: ribD.
4) 5-Amino-6-(5'-phospho-D-ribitylamino)uracil <=> 5-Amino-6-(1-D-ribitylamino)uracil. Reaction R07280. No gene is listed for this step.
5) New starting compound: D-Ribulose 5-phosphate <=> L-3,4-Dihydroxybutan-2-one 4-phosphate. D-Ribulose 5-phosphate <=> L-3,4-Dihydroxybutan-2-one 4-phosphate + Formate (R07281, EC 4.1.99.12). Catalysed by 3,4-dihydroxy 2-butanone 4-phosphate synthase: ribB (NSE_0649).
6) 5-Amino-6-(1-D-ribitylamino)uracil + L-3,4-Dihydroxybutan-2-one 4-phosphate <=> 6,7-Dimethyl-8-(D-ribityl)lumazine. 5-Amino-6-(1-D-ribitylamino)uracil + L-3,4-Dihydroxybutan-2-one 4-phosphate <=> 6,7-Dimethyl-8-(D-ribityl)lumazine + 2 H2O + Orthophosphate (R04457, EC 2.5.1.78). Catalysed by 6,7-dimethyl-8-ribityllumazine synthase: ribE-1 (NSE_0401).
7) 6,7-Dimethyl-8-(D-ribityl)lumazine <=> Riboflavin. 2 6,7-Dimethyl-8-(D-ribityl)lumazine <=> Riboflavin + 5-Amino-6-(1-D-ribitylamino)uracil (R00066, EC 2.5.1.9). Catalysed by riboflavin synthase: ribE-2 (NSE_0853).
8) Riboflavin <=> FMN. ATP + Riboflavin <=> ADP + FMN (R00549, EC 2.7.1.26). Catalysed by riboflavin kinase / FMN adenylyltransferase: ribF (NSE_0040).
9) FMN <=> FAD. ATP + FMN <=> Diphosphate + FAD (R00161, EC 2.7.7.2). Catalysed by riboflavin kinase / FMN adenylyltransferase: ribF.

Heme biosynthesis, plants and bacteria, glutamate => heme (module M00121, partly present):
1) L-Glutamate <=> L-Glutamyl-tRNA(Glu). tRNA(Glu) + L-Glutamate + ATP <=> L-Glutamyl-tRNA(Glu) + Diphosphate + AMP (R05578, EC 6.1.1.17). Catalysed by glutamyl-tRNA synthetase: gltX-1 (NSE_0518), gltX-2 (NSE_0737).
2) L-Glutamyl-tRNA(Glu) <=> (S)-4-Amino-5-oxopentanoate. Reaction R04109. No gene is listed for this step.
3) (S)-4-Amino-5-oxopentanoate <=> 5-Aminolevulinate. Reaction R02272. No gene is listed for this step.
4) 5-Aminolevulinate <=> Porphobilinogen. 2 5-Aminolevulinate <=> Porphobilinogen + 2 H2O (R00036, EC 4.2.1.24). Catalysed by porphobilinogen synthase: hemB (NSE_0394).
5) Porphobilinogen <=> Hydroxymethylbilane. 4 Porphobilinogen + H2O <=> Hydroxymethylbilane + 4 Ammonia (R00084, EC 2.5.1.61). Catalysed by hydroxymethylbilane synthase: NSE_0385.
6) Hydroxymethylbilane <=> Uroporphyrinogen III. Hydroxymethylbilane <=> Uroporphyrinogen III + H2O (R03165, EC 4.2.1.75). Catalysed by uroporphyrinogen-III synthase: NSE_0441.
7) Uroporphyrinogen III <=> Coproporphyrinogen III. Uroporphyrinogen III <=> Coproporphyrinogen III + 4 CO2 (R03197, EC 4.1.1.37). Catalysed by uroporphyrinogen decarboxylase: hemE (NSE_0968).
8) Coproporphyrinogen III <=> Protoporphyrinogen IX. Coproporphyrinogen III + Oxygen <=> Protoporphyrinogen IX + 2 CO2 + 2 H2O (R03220, EC 1.3.3.3). Catalysed by coproporphyrinogen III oxidase: hemF (NSE_0454).
9) Protoporphyrinogen IX => Protoporphyrin. Protoporphyrinogen IX + 3 Acceptor <=> Protoporphyrin + 3 Reduced acceptor (R12605, EC 1.3.99.-). Catalysed by protoporphyrinogen IX oxidase: NSE_0349.
10) Protoporphyrin <=> Heme. Protoporphyrin + Fe2+ <=> Heme + 2 H+ (R00310, EC 4.98.1.1). Catalysed by protoporphyrin/coproporphyrin ferrochelatase: hemH (NSE_0790).

C5 isoprenoid biosynthesis, non-mevalonate pathway (module M00096, partly present):
1) D-Glyceraldehyde 3-phosphate + Pyruvate <=> 1-Deoxy-D-xylulose 5-phosphate. Reaction R05636. No gene is listed for this step.
2) 1-Deoxy-D-xylulose 5-phosphate <=> 2-C-Methyl-D-erythritol 4-phosphate. 2-C-Methyl-D-erythritol 4-phosphate + NADP+ <=> 1-Deoxy-D-xylulose 5-phosphate + NADPH + H+ (R05688, EC 1.1.1.267). Catalysed by 1-deoxy-D-xylulose-5-phosphate reductoisomerase: dxr (NSE_0443).
3) 2-C-Methyl-D-erythritol 4-phosphate <=> 4-(Cytidine 5'-diphospho)-2-C-methyl-D-erythritol. 2-C-Methyl-D-erythritol 4-phosphate + CTP <=> 4-(Cytidine 5'-diphospho)-2-C-methyl-D-erythritol + Diphosphate (R05633, EC 2.7.7.60). Catalysed by 2-C-methyl-D-erythritol 4-phosphate cytidylyltransferase: NSE_0178.
4) 4-(Cytidine 5'-diphospho)-2-C-methyl-D-erythritol <=> 2-Phospho-4-(cytidine 5'-diphospho)-2-C-methyl-D-erythritol. 4-(Cytidine 5'-diphospho)-2-C-methyl-D-erythritol + ATP <=> 2-Phospho-4-(cytidine 5'-diphospho)-2-C-methyl-D-erythritol + ADP (R05634, EC 2.7.1.148). Catalysed by 4-diphosphocytidyl-2-C-methyl-D-erythritol kinase: NSE_0720.
5) 2-Phospho-4-(cytidine 5'-diphospho)-2-C-methyl-D-erythritol <=> 2-C-Methyl-D-erythritol 2,4-cyclodiphosphate. 2-Phospho-4-(cytidine 5'-diphospho)-2-C-methyl-D-erythritol <=> 2-C-Methyl-D-erythritol 2,4-cyclodiphosphate + CMP (R05637, EC 4.6.1.12). Catalysed by 2-C-methyl-D-erythritol 2,4-cyclodiphosphate synthase: ispF (NSE_0134).
6) 2-C-Methyl-D-erythritol 2,4-cyclodiphosphate <=> 1-Hydroxy-2-methyl-2-butenyl 4-diphosphate. 2-C-Methyl-D-erythritol 2,4-cyclodiphosphate + 2 Reduced ferredoxin <=> 1-Hydroxy-2-methyl-2-butenyl 4-diphosphate + H2O + 2 Oxidized ferredoxin (R08689, EC 1.17.7.1). Catalysed by (E)-4-hydroxy-3-methylbut-2-enyl-diphosphate synthase: ispG (NSE_0799). Alternatively: 1-Hydroxy-2-methyl-2-butenyl 4-diphosphate + H2O + Oxidized flavodoxin <=> 2-C-Methyl-D-erythritol 2,4-cyclodiphosphate + Reduced flavodoxin (R10859, EC 1.17.7.3). Catalysed by (E)-4-hydroxy-3-methylbut-2-enyl-diphosphate synthase: ispG.
7) 1-Hydroxy-2-methyl-2-butenyl 4-diphosphate <=> Isopentenyl diphosphate. 1-Hydroxy-2-methyl-2-butenyl 4-diphosphate + 2 Reduced ferredoxin + 2 H+ <=> Isopentenyl diphosphate + 2 Oxidized ferredoxin + H2O (R05884, EC 1.17.7.4). Catalysed by 4-hydroxy-3-methylbut-2-en-1-yl diphosphate reductase: ispH (NSE_0438).
8) Isopentenyl diphosphate <=> Dimethylallyl diphosphate. Reaction R01123. No gene is listed for this step.

Ubiquinone biosynthesis, prokaryotes, chorismate (+ polyprenyl-PP) => ubiquinol (module M00117, partly present):
1) Chorismate <=> 4-Hydroxybenzoate. Reaction R01302. No gene is listed for this step.
2) 4-Hydroxybenzoate + all-trans-Polyprenyl diphosphate <=> 4-Hydroxy-3-polyprenylbenzoate. all-trans-Polyprenyl diphosphate + 4-Hydroxybenzoate <=> 4-Hydroxy-3-polyprenylbenzoate + Diphosphate (R05000, EC 2.5.1.39). Catalysed by 4-hydroxybenzoate polyprenyltransferase: ubiA (NSE_0806).
3) 4-Hydroxy-3-polyprenylbenzoate <=> 2-Polyprenylphenol. Reaction R04985. No gene is listed for this step.
4) 2-Polyprenylphenol <=> 2-Polyprenyl-6-hydroxyphenol. Reaction R08768. No gene is listed for this step.
5) 2-Polyprenyl-6-hydroxyphenol <=> 2-Polyprenyl-6-methoxyphenol. 2-Polyprenyl-6-hydroxyphenol + S-Adenosyl-L-methionine <=> 2-Polyprenyl-6-methoxyphenol + S-Adenosyl-L-homocysteine (R08769, EC 2.1.1.222). Catalysed by 2-polyprenyl-6-hydroxyphenyl methylase / 3-demethylubiquinone-9 3-methyltransferase: ubiG (NSE_0628).
6) 2-Polyprenyl-6-methoxyphenol <=> 2-Methoxy-6-all-trans-polyprenyl-1,4-benzoquinol. 2-Polyprenyl-6-methoxyphenol + Oxygen <=> 2-Methoxy-6-all-trans-polyprenyl-1,4-benzoquinol + H2O (R12658, EC 1.14.13.-). Catalysed by 2-octaprenyl-6-methoxyphenol hydroxylase: NSE_0384.
7) 2-Methoxy-6-all-trans-polyprenyl-1,4-benzoquinol <=> 5-Methoxy-2-methyl-3-(all-trans-polyprenyl)benzene-1,4-diol. S-Adenosyl-L-methionine + 2-Methoxy-6-all-trans-polyprenyl-1,4-benzoquinol <=> S-Adenosyl-L-homocysteine + 5-Methoxy-2-methyl-3-(all-trans-polyprenyl)benzene-1,4-diol (R09737, EC 2.1.1.201). Catalysed by demethylmenaquinone methyltransferase / 2-methoxy-6-polyprenyl-1,4-benzoquinol methylase: ubiE (NSE_0950).
8) 5-Methoxy-2-methyl-3-(all-trans-polyprenyl)benzene-1,4-diol <=> 3-Demethylubiquinol. 5-Methoxy-2-methyl-3-(all-trans-polyprenyl)benzene-1,4-diol + Reduced acceptor + Oxygen <=> 3-Demethylubiquinol + Acceptor + H2O (R12067, EC 1.14.99.60). Catalysed by 3-demethoxyubiquinol 3-hydroxylase: NSE_0339.
9) 3-Demethylubiquinol <=> Ubiquinol. S-Adenosyl-L-methionine + 3-Demethylubiquinol <=> S-Adenosyl-L-homocysteine + Ubiquinol (R12657, EC 2.1.1.64). Catalysed by 2-polyprenyl-6-hydroxyphenyl methylase / 3-demethylubiquinone-9 3-methyltransferase: ubiG.

Glyoxylate cycle (module M00012, partly present):
1) Acetyl-CoA + Oxaloacetate <=> Citrate. Citrate + CoA <=> Acetyl-CoA + H2O + Oxaloacetate (R00351, EC 2.3.3.1). Catalysed by citrate synthase: gltA (NSE_0730).
2) Citrate <=> cis-Aconitate. Citrate <=> cis-Aconitate + H2O (R01325, EC 4.2.1.3). Catalysed by aconitate hydratase A / 2-methylisocitrate dehydratase: acnA (NSE_0600).
3) cis-Aconitate <=> Isocitrate. Isocitrate <=> cis-Aconitate + H2O (R01900, EC 4.2.1.3). Catalysed by aconitate hydratase A / 2-methylisocitrate dehydratase: acnA.
4) Isocitrate <=> Glyoxylate. Reaction R00479. No gene is listed for this step.
5) Acetyl-CoA + Glyoxylate => (S)-Malate. Reaction R00472 or R00473 then R10612. No gene is listed for this step.
6) (S)-Malate <=> Oxaloacetate. (S)-Malate + NAD+ <=> Oxaloacetate + NADH + H+ (R00342, EC 1.1.1.37). Catalysed by malate dehydrogenase: mdh (NSE_0956).

C10-C20 isoprenoid biosynthesis, bacteria (module M00364, partly present):
1) Dimethylallyl diphosphate + Isopentenyl diphosphate <=> Geranyl diphosphate. Dimethylallyl diphosphate + Isopentenyl diphosphate <=> Diphosphate + Geranyl diphosphate (R01658, EC 2.5.1.1). Catalysed by farnesyl diphosphate synthase: NSE_0694.
2) Geranyl diphosphate + Isopentenyl diphosphate <=> trans,trans-Farnesyl diphosphate. Geranyl diphosphate + Isopentenyl diphosphate <=> Diphosphate + trans,trans-Farnesyl diphosphate (R02003, EC 2.5.1.10). Catalysed by farnesyl diphosphate synthase: NSE_0694.
3) trans,trans-Farnesyl diphosphate + Isopentenyl diphosphate <=> Geranylgeranyl diphosphate. Reaction R02061. No gene is listed for this step.

Further reactions:
  2-Phosphoglycolate <=> Glycolate. 2-Phosphoglycolate + H2O <=> Glycolate + Orthophosphate (R01334, EC 3.1.3.18). Catalysed by phosphoglycolate phosphatase: NSE_0934.
  Glycine <=> L-Serine. 5,10-Methylenetetrahydrofolate + Glycine + H2O <=> Tetrahydrofolate + L-Serine (R00945, EC 2.1.2.1). Catalysed by glycine hydroxymethyltransferase: glyA (NSE_0218).
  Glycine <=> Ammonia. Glycine + Tetrahydrofolate + NAD+ <=> 5,10-Methylenetetrahydrofolate + Ammonia + CO2 + NADH + H+ (R01221, EC 1.4.1.27). Catalysed by dihydrolipoyl dehydrogenase: lpdA-1 (NSE_0463), lpdA-2 (NSE_0671).
  Demethylmenaquinol <=> Menaquinol. Demethylmenaquinol + S-Adenosyl-L-methionine <=> Menaquinol + S-Adenosyl-L-homocysteine (R09736, EC 2.1.1.163). Catalysed by demethylmenaquinone methyltransferase / 2-methoxy-6-polyprenyl-1,4-benzoquinol methylase: ubiE.
  Glycine <=> 5-Aminolevulinate. Succinyl-CoA + Glycine <=> 5-Aminolevulinate + CoA + CO2 (R00830, EC 2.3.1.37). Catalysed by 5-aminolevulinate synthase: hemA (NSE_0826).
  Anthraniloyl-CoA <=> 2-Methylquinolin-4-ol. Anthraniloyl-CoA + 2 Malonyl-CoA <=> 2-Methylquinolin-4-ol + 3 CO2 + 3 CoA (R12049, EC 2.3.1.-). Catalysed by acyl carrier protein: acpP (NSE_0452).
  L-Methionine <=> S-Adenosyl-L-methionine. Orthophosphate + Diphosphate + S-Adenosyl-L-methionine <=> ATP + L-Methionine + H2O (R00177, EC 2.5.1.6). Catalysed by S-adenosylmethionine synthetase: metK (NSE_0488).
  4-Phospho-L-aspartate <=> L-Aspartate 4-semialdehyde. L-Aspartate 4-semialdehyde + Orthophosphate + NADP+ <=> 4-Phospho-L-aspartate + NADPH + H+ (R02291, EC 1.2.1.11). Catalysed by aspartate-semialdehyde dehydrogenase: asd (NSE_0260).
  L-Aspartate 4-semialdehyde <=> (2S,4S)-4-Hydroxy-2,3,4,5-tetrahydrodipicolinate. L-Aspartate 4-semialdehyde + Pyruvate <=> (2S,4S)-4-Hydroxy-2,3,4,5-tetrahydrodipicolinate + H2O (R10147, EC 4.3.3.7). Catalysed by 4-hydroxy-tetrahydrodipicolinate synthase: dapA (NSE_0929).
  Shikimate 3-phosphate <=> 5-O-(1-Carboxyvinyl)-3-phosphoshikimate. Phosphoenolpyruvate + Shikimate 3-phosphate <=> Orthophosphate + 5-O-(1-Carboxyvinyl)-3-phosphoshikimate (R03460, EC 2.5.1.19). Catalysed by 3-phosphoshikimate 1-carboxyvinyltransferase: NSE_0180.
  Ammonia <=> L-Glutamine. ATP + L-Glutamate + Ammonia <=> ADP + Orthophosphate + L-Glutamine (R00253, EC 6.3.1.2). Catalysed by glutamine synthetase: glnA (NSE_0350), NSE_0696.
  L-Glutamine <=> Carbamoyl phosphate. 2 ATP + L-Glutamine + HCO3- + H2O <=> 2 ADP + Orthophosphate + L-Glutamate + Carbamoyl phosphate (R00575, EC 6.3.5.5). Catalysed by carbamoyl-phosphate synthase large subunit: carB (NSE_0222); carbamoyl-phosphate synthase small subunit: carA (NSE_0502).
  Phenylpyruvate <=> L-Phenylalanine. L-Phenylalanine + 2-Oxoglutarate <=> Phenylpyruvate + L-Glutamate (R00694, EC 2.6.1.1). Catalysed by aspartate aminotransferase: NSE_0758.
  L-Glutamate + L-Cysteine => gamma-L-Glutamyl-L-cysteine. ATP + L-Glutamate + L-Cysteine <=> ADP + Orthophosphate + gamma-L-Glutamyl-L-cysteine (R00894, EC 6.3.2.2). Catalysed by glutamate---cysteine ligase: gshA (NSE_0308).
  trans,trans-Farnesyl diphosphate <=> di-trans,poly-cis-Undecaprenyl diphosphate. trans,trans-Farnesyl diphosphate + 8 Isopentenyl diphosphate <=> di-trans,poly-cis-Undecaprenyl diphosphate + 8 Diphosphate (R06447, EC 2.5.1.31). Catalysed by undecaprenyl diphosphate synthase: uppS (NSE_0944).
  trans,trans-Farnesyl diphosphate <=> all-trans-Octaprenyl diphosphate. trans,trans-Farnesyl diphosphate + 5 Isopentenyl diphosphate <=> all-trans-Octaprenyl diphosphate + 5 Diphosphate (R09248, EC 2.5.1.90). Catalysed by octaprenyl-diphosphate synthase: NSE_0238.
  Acyl-carrier protein + Malonyl-CoA <=> Malonyl-[acyl-carrier protein]. Malonyl-CoA + Acyl-carrier protein <=> CoA + Malonyl-[acyl-carrier protein] (R01626, EC 2.3.1.39). Catalysed by [acyl-carrier-protein] S-malonyltransferase: fabD (NSE_0960).
  Malonyl-CoA <=> Dodecanoyl-[acyl-carrier protein]. Malonyl-CoA + Acetyl-CoA <=> Dodecanoyl-[acyl-carrier protein] (R11671). Catalysed by 3-oxoacyl-[acyl-carrier protein] reductase: fabG (NSE_0665); enoyl-[acyl-carrier protein] reductase I: fabI (NSE_0043); [acyl-carrier-protein] S-malonyltransferase: fabD.
  L-Aspartate <=> Oxaloacetate. L-Aspartate + 2-Oxoglutarate <=> Oxaloacetate + L-Glutamate (R00355, EC 2.6.1.1). Catalysed by aspartate aminotransferase: NSE_0758.
  Glycerone phosphate <=> sn-Glycerol 1-phosphate. sn-Glycerol 1-phosphate + NAD+ <=> Glycerone phosphate + NADH + H+ (R05679, EC 1.1.1.261). Catalysed by glycerol-1-phosphate dehydrogenase [NAD(P)+]: NSE_0940.
  Glycerone phosphate <=> sn-Glycerol 1-phosphate. sn-Glycerol 1-phosphate + NADP+ <=> Glycerone phosphate + NADPH + H+ (R05680, EC 1.1.1.261). Catalysed by glycerol-1-phosphate dehydrogenase [NAD(P)+]: NSE_0940.
  Pyruvate <=> Acetyl-CoA. Pyruvate + CoA + NAD+ <=> Acetyl-CoA + CO2 + NADH + H+ (R00209, EC 1.2.1.104). Catalysed by pyruvate dehydrogenase E1 component subunit alpha: pdhA (NSE_0802); pyruvate dehydrogenase E1 component subunit beta: NSE_0746; dihydrolipoyl dehydrogenase: lpdA-1, lpdA-2; pyruvate dehydrogenase E2 component (dihydrolipoyllysine-residue acetyltransferase): pdhC (NSE_0953).
  L-Tyrosine <=> 3-(4-Hydroxyphenyl)pyruvate. L-Tyrosine + 2-Oxoglutarate <=> 3-(4-Hydroxyphenyl)pyruvate + L-Glutamate (R00734, EC 2.6.1.1). Catalysed by aspartate aminotransferase: NSE_0758.
  Dimethylallyl diphosphate <=> tRNA containing 6-isopentenyladenosine. Dimethylallyl diphosphate + tRNA adenine <=> Diphosphate + tRNA containing 6-isopentenyladenosine (R01122, EC 2.5.1.75). Catalysed by tRNA dimethylallyltransferase: miaA (NSE_0570).
  Dimethylallyl diphosphate <=> 1-Hydroxy-2-methyl-2-butenyl 4-diphosphate. Dimethylallyl diphosphate + 2 Oxidized ferredoxin + H2O <=> 1-Hydroxy-2-methyl-2-butenyl 4-diphosphate + 2 Reduced ferredoxin + 2 H+ (R08210, EC 1.17.7.4). Catalysed by 4-hydroxy-3-methylbut-2-en-1-yl diphosphate reductase: ispH.
  2-Oxoglutarate <=> Succinyl-CoA. 2-Oxoglutarate + CoA + NAD+ <=> Succinyl-CoA + CO2 + NADH + H+ (R08549, EC 1.2.1.105). Catalysed by 2-oxoglutarate dehydrogenase E1 component: sucA (NSE_0578); dihydrolipoyl dehydrogenase: lpdA-1, lpdA-2; 2-oxoglutarate dehydrogenase E2 component (dihydrolipoamide succinyltransferase): sucB (NSE_0548).
  Uroporphyrinogen I <=> Coproporphyrinogen I. Uroporphyrinogen I <=> Coproporphyrinogen I + 4 CO2 (R04972, EC 4.1.1.37). Catalysed by uroporphyrinogen decarboxylase: hemE.
  Heme <=> Heme O. Heme + H2O + trans,trans-Farnesyl diphosphate <=> Heme O + Diphosphate (R07411, EC 2.5.1.141). Catalysed by heme o synthase: cyoE (NSE_0623).
  Heme O <=> Heme A. Heme O + H2O + 2 Acceptor <=> Heme A + 2 Reduced acceptor (R07412, EC 1.17.99.9). Catalysed by heme a synthase: NSE_0855.
  3-Phospho-D-glycerate <=> 3-Phospho-D-glyceroyl phosphate. ATP + 3-Phospho-D-glycerate <=> ADP + 3-Phospho-D-glyceroyl phosphate (R01512, EC 2.7.2.3). Catalysed by phosphoglycerate kinase: pgk (NSE_0436).
  2-Phospho-D-glycerate <=> Phosphoenolpyruvate. 2-Phospho-D-glycerate <=> Phosphoenolpyruvate + H2O (R00658, EC 4.2.1.11). Catalysed by enolase 1/2/3: eno (NSE_0733).
  2-Phospho-D-glycerate <=> 3-Phospho-D-glycerate (R01518, EC 5.4.2.12). Catalysed by 2,3-bisphosphoglycerate-independent phosphoglycerate mutase: gpmI (NSE_0891).
  Ammonia <=> L-Glutamine. L-Glutamine + H2O <=> L-Glutamate + Ammonia (R00256, EC 3.5.1.2, 6.3.5.5). Catalysed by carbamoyl-phosphate synthase large subunit: carB; carbamoyl-phosphate synthase small subunit: carA; phosphoribosylformylglycinamidine synthase subunit PurQ / glutaminase: NSE_0448.
  CDP-diacylglycerol <=> Phosphatidylserine. CDP-diacylglycerol + L-Serine <=> CMP + Phosphatidylserine (R01800, EC 2.7.8.8). Catalysed by CDP-diacylglycerol---serine O-phosphatidyltransferase: NSE_0247.
  Phosphatidylserine <=> Phosphatidylethanolamine. Phosphatidylserine <=> Phosphatidylethanolamine + CO2 (R02055, EC 4.1.1.65). Catalysed by phosphatidylserine decarboxylase: NSE_0248.
  Phosphatidate <=> CDP-diacylglycerol. CTP + Phosphatidate <=> Diphosphate + CDP-diacylglycerol (R01799, EC 2.7.7.41). Catalysed by phosphatidate cytidylyltransferase: NSE_0942.
  Phosphatidate <=> 1-Acyl-sn-glycerol 3-phosphate. Phosphatidate + CoA <=> 1-Acyl-sn-glycerol 3-phosphate + Acyl-CoA (R02241, EC 2.3.1.51). Catalysed by 1-acyl-sn-glycerol-3-phosphate acyltransferase: NSE_0407.
  ADP <=> ATP. ATP + NDP <=> ADP + Nucleoside triphosphate (R00331, EC 2.7.4.6). Catalysed by nucleoside-diphosphate kinase: ndk (NSE_0560).
  sn-Glycerol 3-phosphate <=> Glycerone phosphate. sn-Glycerol 3-phosphate + NAD+ <=> Glycerone phosphate + NADH + H+ (R00842, EC 1.1.1.94). Catalysed by glycerol-3-phosphate dehydrogenase (NAD(P)+): gpsA (NSE_0228).
  sn-Glycerol 3-phosphate <=> Glycerone phosphate. sn-Glycerol 3-phosphate + NADP+ <=> Glycerone phosphate + NADPH + H+ (R00844, EC 1.1.1.94). Catalysed by glycerol-3-phosphate dehydrogenase (NAD(P)+): gpsA.
  sn-Glycerol 3-phosphate <=> 1-Acyl-sn-glycerol 3-phosphate. Acyl phosphate + sn-Glycerol 3-phosphate <=> 1-Acyl-sn-glycerol 3-phosphate + Orthophosphate (R12241, EC 2.3.1.275). Catalysed by acyl phosphate:glycerol-3-phosphate acyltransferase: NSE_0738.
  D-Ribulose 5-phosphate <=> D-Xylulose 5-phosphate (R01529, EC 5.1.3.1). Catalysed by ribulose-phosphate 3-epimerase: rpe (NSE_0336).
  2-Polyprenyl-6-methoxyphenol <=> 2-Polyprenyl-6-methoxy-1,4-benzoquinone. 2-Polyprenyl-6-methoxyphenol + Oxygen <=> 2-Polyprenyl-6-methoxy-1,4-benzoquinone + H2O (R08773, EC 1.14.13.-). Catalysed by 2-octaprenyl-6-methoxyphenol hydroxylase: NSE_0384.
  2-Polyprenyl-6-methoxy-1,4-benzoquinone <=> 2-Polyprenyl-3-methyl-6-methoxy-1,4-benzoquinone. 2-Polyprenyl-6-methoxy-1,4-benzoquinone + S-Adenosyl-L-methionine <=> 2-Polyprenyl-3-methyl-6-methoxy-1,4-benzoquinone + S-Adenosyl-L-homocysteine (R08774). Catalysed by demethylmenaquinone methyltransferase / 2-methoxy-6-polyprenyl-1,4-benzoquinol methylase: ubiE.
  2-Polyprenyl-3-methyl-6-methoxy-1,4-benzoquinone <=> 2-Polyprenyl-3-methyl-5-hydroxy-6-methoxy-1,4-benzoquinone. 2-Polyprenyl-3-methyl-6-methoxy-1,4-benzoquinone + Reduced acceptor + Oxygen <=> 2-Polyprenyl-3-methyl-5-hydroxy-6-methoxy-1,4-benzoquinone + Acceptor + H2O (R08775, EC 1.14.13.-). Catalysed by 3-demethoxyubiquinol 3-hydroxylase: NSE_0339.
  D-Fructose 1,6-bisphosphate <=> Glycerone phosphate + D-Glyceraldehyde 3-phosphate (R01068, EC 4.1.2.13). Catalysed by fructose-bisphosphate aldolase, class I: NSE_0142.
  D-Glyceraldehyde 3-phosphate <=> Glycerone phosphate (R01015, EC 5.3.1.1). Catalysed by triosephosphate isomerase (TIM): tpiA (NSE_0254).
  D-Glyceraldehyde 3-phosphate <=> 3-Phospho-D-glyceroyl phosphate. D-Glyceraldehyde 3-phosphate + Orthophosphate + NAD+ <=> 3-Phospho-D-glyceroyl phosphate + NADH + H+ (R01061, EC 1.2.1.12). Catalysed by glyceraldehyde 3-phosphate dehydrogenase (phosphorylating): gap (NSE_0434).
  D-Glyceraldehyde 3-phosphate + D-Fructose 6-phosphate <=> D-Erythrose 4-phosphate + D-Xylulose 5-phosphate. D-Fructose 6-phosphate + D-Glyceraldehyde 3-phosphate <=> D-Erythrose 4-phosphate + D-Xylulose 5-phosphate (R01067, EC 2.2.1.1). Catalysed by transketolase: NSE_0704.
  D-Glyceraldehyde 3-phosphate + Sedoheptulose 7-phosphate <=> D-Xylulose 5-phosphate + D-Ribose 5-phosphate. Sedoheptulose 7-phosphate + D-Glyceraldehyde 3-phosphate <=> D-Ribose 5-phosphate + D-Xylulose 5-phosphate (R01641, EC 2.2.1.1). Catalysed by transketolase: NSE_0704.
  D-Ribose 5-phosphate <=> 5-Phospho-alpha-D-ribose 1-diphosphate. ATP + D-Ribose 5-phosphate <=> AMP + 5-Phospho-alpha-D-ribose 1-diphosphate (R01049, EC 2.7.6.1). Catalysed by ribose-phosphate pyrophosphokinase: prs (NSE_0816).
  D-Ribose 5-phosphate <=> D-Ribulose 5-phosphate (R01056, EC 5.3.1.6). Catalysed by ribose 5-phosphate isomerase B: rpiB (NSE_0217).
  D-Glyceraldehyde 3-phosphate + Sedoheptulose 7-phosphate <=> D-Erythrose 4-phosphate + D-Fructose 6-phosphate. Sedoheptulose 7-phosphate + D-Glyceraldehyde 3-phosphate <=> D-Erythrose 4-phosphate + D-Fructose 6-phosphate (R08575, EC 2.2.1.2). Catalysed by transaldolase: NSE_0761.
  D-Fructose 6-phosphate <=> D-Fructose 1,6-bisphosphate. D-Fructose 1,6-bisphosphate + H2O <=> D-Fructose 6-phosphate + Orthophosphate (R00762, EC 3.1.3.11). Catalysed by fructose-1,6-bisphosphatase II / sedoheptulose-1,7-bisphosphatase: glpX (NSE_0592).
  2-Oxoadipate <=> Glutaryl-CoA. 2-Oxoadipate + CoA + NAD+ <=> Glutaryl-CoA + CO2 + NADH + H+ (R01933, EC 1.2.1.-). Catalysed by dihydrolipoyl dehydrogenase: lpdA-1, lpdA-2; 2-oxoglutarate dehydrogenase E2 component (dihydrolipoamide succinyltransferase): sucB.
  Propanoyl-CoA <=> (S)-Methylmalonyl-CoA. ATP + Propanoyl-CoA + HCO3- <=> ADP + Orthophosphate + (S)-Methylmalonyl-CoA (R01859, EC 6.4.1.3). Catalysed by propionyl-CoA carboxylase alpha subunit: pccA (NSE_0815); propionyl-CoA carboxylase beta subunit: pccB (NSE_0796).
  Isocitrate <=> Oxalosuccinate. Isocitrate + NADP+ <=> Oxalosuccinate + NADPH + H+ (R01899, EC 1.1.1.42). Catalysed by isocitrate dehydrogenase: NSE_0172.
  Oxalosuccinate <=> 2-Oxoglutarate. Oxalosuccinate <=> 2-Oxoglutarate + CO2 (R00268, EC 1.1.1.42). Catalysed by isocitrate dehydrogenase: NSE_0172.
  (S)-Malate <=> Fumarate. (S)-Malate <=> Fumarate + H2O (R01082, EC 4.2.1.2). Catalysed by fumarate hydratase, class II: fumC (NSE_0056).
  1D-myo-Inositol 3-phosphate <=> myo-Inositol. 1D-myo-Inositol 3-phosphate + H2O <=> myo-Inositol + Orthophosphate (R01187, EC 3.1.3.25). Catalysed by myo-inositol-1(or 4)-monophosphatase: NSE_0800.
  Succinate <=> Succinyl-CoA. ATP + Succinate + CoA <=> ADP + Orthophosphate + Succinyl-CoA (R00405, EC 6.2.1.5). Catalysed by succinyl-CoA synthetase alpha subunit: sucD (NSE_0250); succinyl-CoA synthetase beta subunit: sucC (NSE_0251).
  Succinate <=> Fumarate. Quinone + Succinate <=> Hydroquinone + Fumarate (R02164, EC 1.3.5.1). Catalysed by succinate dehydrogenase flavoprotein subunit: sdhA (NSE_0376); succinate dehydrogenase iron-sulfur subunit: NSE_0534; succinate dehydrogenase cytochrome b subunit: sdhC (NSE_0047); succinate dehydrogenase membrane anchor subunit: NSE_0048.
  Fe-coproporphyrin III <=> Coproporphyrin III. Fe-coproporphyrin III + 2 H+ <=> Coproporphyrin III + Fe2+ (R11329, EC 4.99.1.9). Catalysed by protoporphyrin/coproporphyrin ferrochelatase: hemH.
  Aminofructose 6-phosphate <=> Iminoerythrose 4-phosphate. Aminofructose 6-phosphate + D-Ribose 5-phosphate <=> Iminoerythrose 4-phosphate + Sedoheptulose 7-phosphate (R06590, EC 2.2.1.1). Catalysed by transketolase: NSE_0704.
  AMP <=> ADP. ATP + AMP <=> 2 ADP (R00127, EC 2.7.4.3). Catalysed by adenylate kinase: adk (NSE_0286).
  IMP <=> 1-(5'-Phosphoribosyl)-5-formamido-4-imidazolecarboxamide. IMP + H2O <=> 1-(5'-Phosphoribosyl)-5-formamido-4-imidazolecarboxamide (R01127, EC 3.5.4.10). Catalysed by phosphoribosylaminoimidazolecarboxamide formyltransferase / IMP cyclohydrolase: purH (NSE_0185).
  IMP <=> Xanthosine 5'-phosphate. IMP + NAD+ + H2O <=> Xanthosine 5'-phosphate + NADH + H+ (R01130, EC 1.1.1.205). Catalysed by IMP dehydrogenase: guaB (NSE_0525).
  Xanthosine 5'-phosphate <=> Xanthosine. Xanthosine 5'-phosphate + H2O <=> Xanthosine + Orthophosphate (R02719, EC 3.1.3.5). Catalysed by 5'/3'-nucleotidase: surE (NSE_0374).
  5-Phosphoribosylamine <=> 5-Phospho-alpha-D-ribose 1-diphosphate. 5-Phosphoribosylamine + Diphosphate + L-Glutamate <=> L-Glutamine + 5-Phospho-alpha-D-ribose 1-diphosphate + H2O (R01072, EC 2.4.2.14). Catalysed by amidophosphoribosyltransferase: purF (NSE_0194).
  Apo-[acyl-carrier protein] <=> Acyl-carrier protein. CoA + Apo-[acyl-carrier protein] <=> Adenosine 3',5'-bisphosphate + Acyl-carrier protein (R01625, EC 2.7.8.7). Catalysed by holo-[acyl-carrier protein] synthase: acpS (NSE_0962).
  N-Acetylornithine <=> N-Acetyl-L-glutamate 5-semialdehyde. N-Acetylornithine + 2-Oxoglutarate <=> N-Acetyl-L-glutamate 5-semialdehyde + L-Glutamate (R02283, EC 2.6.1.11). Catalysed by acetylornithine/N-succinyldiaminopimelate aminotransferase: argD (NSE_0850).
  5-Phosphoribosylamine <=> 5'-Phosphoribosylglycinamide. ATP + 5-Phosphoribosylamine + Glycine <=> ADP + Orthophosphate + 5'-Phosphoribosylglycinamide (R04144, EC 6.3.4.13). Catalysed by phosphoribosylamine---glycine ligase: purD (NSE_0924).
  5'-Phosphoribosylglycinamide <=> 5'-Phosphoribosyl-N-formylglycinamide. 10-Formyltetrahydrofolate + 5'-Phosphoribosylglycinamide <=> Tetrahydrofolate + 5'-Phosphoribosyl-N-formylglycinamide (R04325, EC 2.1.2.2). Catalysed by phosphoribosylglycinamide formyltransferase 1: purN (NSE_0474).
  5'-Phosphoribosyl-N-formylglycinamide <=> 2-(Formamido)-N1-(5'-phosphoribosyl)acetamidine. ATP + 5'-Phosphoribosyl-N-formylglycinamide + L-Glutamine + H2O <=> ADP + Orthophosphate + 2-(Formamido)-N1-(5'-phosphoribosyl)acetamidine + L-Glutamate (R04463, EC 6.3.5.3). Catalysed by phosphoribosylformylglycinamidine synthase subunit PurQ / glutaminase: NSE_0448; phosphoribosylformylglycinamidine synthase subunit PurSL: NSE_0812.
  2-(Formamido)-N1-(5'-phosphoribosyl)acetamidine <=> Aminoimidazole ribotide. ATP + 2-(Formamido)-N1-(5'-phosphoribosyl)acetamidine <=> ADP + Orthophosphate + Aminoimidazole ribotide (R04208, EC 6.3.3.1). Catalysed by phosphoribosylformylglycinamidine cyclo-ligase: purM (NSE_0031).
  Aminoimidazole ribotide <=> 5-Carboxyamino-1-(5-phospho-D-ribosyl)imidazole. ATP + Aminoimidazole ribotide + HCO3- <=> ADP + Orthophosphate + 5-Carboxyamino-1-(5-phospho-D-ribosyl)imidazole (R07404, EC 6.3.4.18). Catalysed by 5-(carboxyamino)imidazole ribonucleotide synthase: purK (NSE_0965).
  5-Carboxyamino-1-(5-phospho-D-ribosyl)imidazole <=> 1-(5-Phospho-D-ribosyl)-5-amino-4-imidazolecarboxylate (R07405, EC 5.4.99.18). Catalysed by 5-(carboxyamino)imidazole ribonucleotide mutase: purE (NSE_0235).
  1-(5-Phospho-D-ribosyl)-5-amino-4-imidazolecarboxylate <=> 1-(5'-Phosphoribosyl)-5-amino-4-(N-succinocarboxamide)-imidazole. ATP + 1-(5-Phospho-D-ribosyl)-5-amino-4-imidazolecarboxylate + L-Aspartate <=> ADP + Orthophosphate + 1-(5'-Phosphoribosyl)-5-amino-4-(N-succinocarboxamide)-imidazole (R04591, EC 6.3.2.6). Catalysed by phosphoribosylaminoimidazole-succinocarboxamide synthase: purC (NSE_0852).
  1-(5'-Phosphoribosyl)-5-amino-4-(N-succinocarboxamide)-imidazole <=> 1-(5'-Phosphoribosyl)-5-amino-4-imidazolecarboxamide. 1-(5'-Phosphoribosyl)-5-amino-4-(N-succinocarboxamide)-imidazole <=> Fumarate + 1-(5'-Phosphoribosyl)-5-amino-4-imidazolecarboxamide (R04559, EC 4.3.2.2). Catalysed by adenylosuccinate lyase: purB (NSE_0059).
  1-(5'-Phosphoribosyl)-5-amino-4-imidazolecarboxamide <=> 1-(5'-Phosphoribosyl)-5-formamido-4-imidazolecarboxamide. 10-Formyltetrahydrofolate + 1-(5'-Phosphoribosyl)-5-amino-4-imidazolecarboxamide <=> Tetrahydrofolate + 1-(5'-Phosphoribosyl)-5-formamido-4-imidazolecarboxamide (R04560, EC 2.1.2.3). Catalysed by phosphoribosylaminoimidazolecarboxamide formyltransferase / IMP cyclohydrolase: purH.
  2-Octaprenyl-6-methoxy-1,4-benzoquinone <=> 2-Octaprenyl-3-methyl-6-methoxy-1,4-benzoquinone. 2-Octaprenyl-6-methoxy-1,4-benzoquinone + S-Adenosyl-L-methionine <=> 2-Octaprenyl-3-methyl-6-methoxy-1,4-benzoquinone + S-Adenosyl-L-homocysteine (R04990). Catalysed by demethylmenaquinone methyltransferase / 2-methoxy-6-polyprenyl-1,4-benzoquinol methylase: ubiE.
  2-Octaprenyl-3-methyl-5-hydroxy-6-methoxy-1,4-benzoquinone <=> Ubiquinone-8. 2-Octaprenyl-3-methyl-5-hydroxy-6-methoxy-1,4-benzoquinone + S-Adenosyl-L-methionine <=> Ubiquinone-8 + S-Adenosyl-L-homocysteine (R05614, EC 2.1.1.64). Catalysed by 2-polyprenyl-6-hydroxyphenyl methylase / 3-demethylubiquinone-9 3-methyltransferase: ubiG.
  Enzyme N6-(dihydrolipoyl)lysine + NAD+ <=> Enzyme N6-(lipoyl)lysine + NADH + H+ (R07618, EC 1.8.1.4). Catalysed by dihydrolipoyl dehydrogenase: lpdA-1, lpdA-2.

Other genes on the map:
  ppdK (NSE_0369): pyruvate, phosphate dikinase [K01006; EC 2.7.9.1]
  plsX (NSE_0632): fatty acid/phospholipid synthesis protein PlsX [K03621; EC 2.3.1.274]
